Model Exported from COBRA Toolbox (hongzhonglu/yeast_GEM_multi_omics_analysis): Dipeptidases
Organism: Saccharomyces cerevisiae S288C
10 reactions and 2 genes.

1. Methionine aminopeptidase 2 (MAP 2) (MetAP 2) (EC 3.4.11.18) (Peptidase M)
   H2O + Met-Ala <=> L-methionine + L-alanine  (cytoplasm)
   Genes: MAP2 or MAP1
   Note: added after new annotation (PR #142)

2. dipeptidase
   H2O + Gly-Met => L-methionine + L-glycine  (cytoplasm)

3. dipeptidase
   H2O + Ala-Asp => L-aspartate + L-alanine  (cytoplasm)

4. L-alanyl-gamma-L-glutamate peptidase
   H2O + Ala-Glu => L-glutamate + L-alanine  (cytoplasm)

5. cytosol nonspecific dipeptidase
   H2O + Ala-Gln => L-glutamine + L-alanine  (cytoplasm)

6. Cytosol non-specific dipeptidase
   H2O + Ala-His => L-histidine + L-alanine  (cytoplasm)

7. Cytosol non-specific dipeptidase
   H2O + Ala-Thr => L-alanine + L-threonine  (cytoplasm)

8. Cytosol non-specific dipeptidase
   H2O + Gly-Asn => L-asparagine + L-glycine  (cytoplasm)

9. Cytosol non-specific dipeptidase
   H2O + Gly-Gln => L-glutamine + L-glycine  (cytoplasm)

10. cytosol nonspecific dipeptidase
   H2O + Gly-Glu => L-glutamate + L-glycine  (cytoplasm)

Genes: MAP2, MAP1